Flagellar assembly - Pseudomonas sp. UW4
KEGG pathway ppuu02040
Organism: Pseudomonas sp. UW4 (Prokaryotes > Bacteria > other Gammaproteobacteria > Pseudomonas)
Derived from the reference map by orthology, which does not show that the pathway is active here.
Class: Cellular Processes > Cell motility

Genes
  fliE (PputUW4_03879): flagellar hook-basal body protein FliE [K02408]
  fliF (PputUW4_03878): flagellar MS-ring protein [K02409]
  fliG (PputUW4_03877): flagellar motor switch protein G [K02410]
  fliH (PputUW4_03876): flagellar assembly protein H [K02411]
  fliI (PputUW4_03875): flagellum-specific ATP synthase [K02412; EC 7.4.2.8]
  fliJ (PputUW4_03874): flagellar biosynthesis chaperone [K02413]
  fliK (PputUW4_03870): flagellar hook-length control protein [K02414]
  PputUW4_05242: flagellar basal body-associated protein FliL-like protein [K02415]
  fliL (PputUW4_03869): flagellar basal body-associated protein FliL [K02415]
  fliM (PputUW4_03868): flagellar motor switch protein FliM [K02416]
  fliN (PputUW4_03867): flagellar motor switch protein FliN [K02417]
  fliO (PputUW4_03866): flagellar biosynthetic protein FliO [K02418]
  fliP (PputUW4_03865): flagellar biosynthetic protein FliP [K02419]
  fliQ (PputUW4_03864): flagellar biosynthetic protein FliQ [K02420]
  fliR (PputUW4_03863): flagellar biosynthetic protein FliR [K02421]
  flhA (PputUW4_03861): flagellar biosynthesis protein FlhA [K02400]
  flhB (PputUW4_03862): flagellar biosynthesis protein FlhB [K02401]
  flgA (PputUW4_04140): flagellar basal body P-ring biosynthesis protein FlgA [K02386]
  flgB (PputUW4_04137): flagellar basal body rod protein FlgB [K02387]
  flgC (PputUW4_04136): flagellar basal body rod protein FlgC [K02388]
  flgD (PputUW4_04135): flagellar basal body rod modification protein [K02389]
  flgE (PputUW4_04134): flagellar hook protein FlgE [K02390]
  flgF (PputUW4_03911): flagellar basal body rod protein FlgF [K02391]
  flgG (PputUW4_03910): flagellar basal body rod protein FlgG [K02392]
  flgH (PputUW4_03909): flagellar basal body L-ring protein [K02393]
  flgI (PputUW4_03908): flagellar basal body P-ring protein [K02394]
  flgJ (PputUW4_03907): flagellar rod assembly protein/muramidase FlgJ [K02395]
  flgK (PputUW4_03906): flagellar hook-associated protein FlgK [K02396]
  flgL (PputUW4_03905): flagellar hook-associated protein FlgL [K02397]
  PputUW4_04403: OmpA family outer membrane protein [K21218]
  PputUW4_03887: flagellin [K02406]
  fliD (PputUW4_03885): flagellar hook associated protein [K02407]
  fliS (PputUW4_03884): flagellar protein FliS [K02422]
  PputUW4_03883: hypothetical protein [K02423]
  motA2 (PputUW4_03853): flagellar motor protein [K02556]
  motA1 (PputUW4_00438): flagellar motor protein MotA [K02556]
  motD (PputUW4_03852): flagellar motor protein MotD [K02557]
  motB (PputUW4_00439): flagellar motor protein MotB [K02557]
  flgM (PputUW4_04141): anti-sigma-28 factor FlgM [K02398]
  flgN (PputUW4_04142): flagellar biosynthesis protein FlgN [K02399]
  PputUW4_05184: extracellular solute-binding protein [K02424]
  PputUW4_00192: cystine transporter subunit [K02424]
  rpoD (PputUW4_04952): RNA polymerase sigma factor RpoD [K03086]
  PputUW4_03882: sigma-54 dependent transcription regulator [K10941]
  rpoN (PputUW4_00777): RNA polymerase factor sigma-54 [K03092]
  atoC (PputUW4_03880): Fis family two component sigma-54 specific transcriptional regulator [K10943]
  fliA (PputUW4_03858): flagellar biosynthesis sigma factor [K02405]
